One subsystem of Pseudomonas_putida_KT2440_SEED_model (Fxe/biomodels), a genome-scale metabolic model of Pseudomonas putida KT2440: 14 reactions and 25 genes.
The model file names no subsystems; reactions are grouped by the subsystem or pathway that their identifiers have in BiGG, VMH, KEGG or MetaCyc, so a group may be only a fragment of its pathway.

1. pyruvate pyruvate acetaldehydetransferase decarboxylating, EC 2.2.1.6
   CO2 + ALCTT ⇌ 2 Pyruvate + H+  (cytosol_0)
   Genes: NP_743318.1 or NP_745505.1

2. pantetheine amidohydrolase, EC 3.5.1.92
   H2O + Pantetheine ⇌ PAN + Cysteamine  (cytosol_0)
   Genes: PP_4475 or NP_746586.1

3. ATP:pantothenate 4'-phosphotransferase, EC 2.7.1.33
   ATP + PAN ⇌ ADP + H+ + 4-phosphopantothenate  (cytosol_0)
   Genes: PP_0438

4. 4 Phosphopantothenate L cysteine ligase, EC 6.3.2.5
   CTP + L-Cysteine + 4-phosphopantothenate → PPi + CMP + 2 H+ + (R)-4'-Phosphopantothenoyl-L-cysteine  (cytosol_0)
   Genes: PP_5285

5. N-[(R)-4'-Phosphopantothenoyl]-L-cysteine carboxy-lyase, EC 4.1.1.36
   H+ + (R)-4'-Phosphopantothenoyl-L-cysteine → CO2 + Phosphopantetheine  (cytosol_0)
   Genes: PP_5285 and PP_5285

6. ATP:pantetheine-4'-phosphate adenylyltransferase, EC 2.7.7.3
   ATP + Phosphopantetheine ⇌ PPi + Dephospho-CoA  (cytosol_0)
   Genes: PP_5123 or NP_747224.1

7. ATP:dephospho-CoA 3'-phosphotransferase, EC 2.7.1.24
   ATP + Dephospho-CoA → ADP + CoA + H+  (cytosol_0)
   Genes: NP_742792.1 or PP_0631

8. 4 Phosphopantothenate L cysteine ligase, EC 6.3.2.5, 6.3.2.51
   ATP + L-Cysteine + 4-phosphopantothenate → PPi + AMP + 2 H+ + (R)-4'-Phosphopantothenoyl-L-cysteine  (cytosol_0)
   Genes: PP_5285

9. Pantoate NADP plus 2 oxidoreductase, EC 1.1.1.169
   NADP + Pantoate ⇌ NADPH + H+ + 2-Dehydropantoate  (cytosol_0)
   Genes: (NP_746787.1 or PP_4678) or (PP_2998 or NP_745142.1 or NP_743510.1 or PP_2325 or PP_1351 or NP_744474.1) or (NP_744474.1 or PP_2325 or PP_1351 or NP_743510.1 or NP_745142.1 or PP_2998)

10. 5 10 Methylenetetrahydrofolate 3 methyl 2 oxobutanoate hydroxymethyltransferase, EC 2.1.2.11
   H2O + 3-Methyl-2-oxobutanoate + 5-10-Methylenetetrahydrofolate ⇌ Tetrahydrofolate + 2-Dehydropantoate  (cytosol_0)
   Genes: (NP_746808.1 or PP_4699) or PP_4822

11. 2,3-Dihydroxy-3-methylbutanoate:NADP+ oxidoreductase (isomerizing), EC 1.1.1.86
   NADPH + H+ + ALCTT ⇌ NADP + 2,3-Dihydroxy-isovalerate  (cytosol_0)
   Genes: (NP_746787.1 or PP_4678) or (PP_4678 or NP_746787.1)

12. 2,3-Dihydroxy-3-methylbutanoate hydro-lyase, EC 4.2.1.9
   2,3-Dihydroxy-isovalerate → H2O + 3-Methyl-2-oxobutanoate  (cytosol_0)
   Genes: PP_5128 or NP_747229.1

13. [Acyl-carrier-protein] 4'-pantetheine-phosphohydrolase, EC 3.1.4.14
   H2O + ACP → 2 H+ + Phosphopantetheine + apo-ACP  (cytosol_0)
   Genes: PP_0922

14. CoA:apo-[acyl-carrier-protein] pantetheinephosphotransferase, EC 2.7.8.-, 2.7.8.7
   CoA + apo-ACP ⇌ Adenosine 3-5-bisphosphate + ACP  (cytosol_0)
   Genes: PP_1183

Subsystem: Pantothenate and CoA biosynthesis